KB18 (AGStecher/OMM12-Resource): pyrimidine deoxyribonucleosides degradation
Organism: Acutalibacter muris
9 reactions and 2 genes.

1. thymidine:phosphate deoxy-alpha-D-ribosyltransferase, EC 2.4.2.2, 2.4.2.4
   Phosphate + Thymidine <=> Thymine + deoxyribose-1-phosphate  (cytosol)
   Genes: QQR28816_1

2. Deoxyguanosine:orthophosphate ribosyltransferase, EC 2.4.2.2, 2.4.2.4
   Phosphate + Deoxyguanosine <=> deoxyribose-1-phosphate + Guanine  (cytosol)
   Genes: QQR28816_1 or QQR30628_1

3. deoxyuridine:orthophosphate 2-deoxy-D-ribosyltransferase, EC 2.4.2.2, 2.4.2.4
   Phosphate + Deoxyuridine <=> Uracil + deoxyribose-1-phosphate  (cytosol)
   Genes: QQR28816_1 or QQR30628_1

4. Uridine:phosphate alpha-D-ribosyltransferase, EC 2.4.2.2, 2.4.2.3
   Phosphate + Uridine <=> Uracil + Ribose 1-phosphate  (cytosol)
   Genes: QQR28816_1

5. Cytidine:orthophosphate alpha-D-ribosyltransferase, EC 2.4.2.3, 2.4.2.2
   Phosphate + Cytidine <=> Ribose 1-phosphate + Cytosine  (cytosol)
   Genes: QQR28816_1

6. Deoxyinosine:orthophosphate ribosyltransferase, EC 2.4.2.2, 2.4.2.4
   Phosphate + Deoxyinosine <=> deoxyribose-1-phosphate + HYXN  (cytosol)
   Genes: QQR28816_1 or QQR30628_1

7. 5-fluorodeoxyuridine:phosphate deoxy-alpha-D-ribosyltransferase, EC 2.4.2.2, 2.4.2.4
   deoxyribose-1-phosphate + 5-FU <=> Phosphate + Floxuridine  (cytosol)
   Genes: QQR28816_1

8. Pyrimidine-nucleoside:orthophosphate alpha-D-ribosyltransferase, EC 2.4.2.3, 2.4.2.2
   Phosphate + N-D-Ribosylpyrimidine => H+ + Ribose 1-phosphate + Pyrimidine  (cytosol)
   Genes: QQR28816_1

9. 5'-deoxy-5-fluorouridine:phosphate deoxy-alpha-D-ribosyltransferase, EC 2.4.2.2, 2.4.2.4
   Phosphate + Doxifluridine <=> 5-FU + 5-Deoxyribose-1-phosphate  (cytosol)
   Genes: QQR28816_1